AGORA2 Staphylococcus epidermidis VCU081: Glutamate metabolism
Organism: Staphylococcus epidermidis VCU081
10 reactions and 13 genes.

1. 1-pyrroline-5-carboxylate dehydrogenase (P5CD), EC 1.5.1.12
   1-Pyrroline-5-carboxylate + 2 H2O + NAD+ => L-glutamate + H+ + NADH  (cytosol)
   Genes: SEVCU081_RS03700

2. ATP:L-glutamate 1-phosphotransferase (G1PT)
   ATP + L-glutamate + H+ <=> ADP + L-Glutamyl 1-phosphate  (cytosol)
   Genes: SEVCU081_RS00145 or EQW00_RS09860 [WP_002468861.1]

3. Glutamine Synthetase (GLNS), EC 6.3.1.2
   ATP + L-glutamate + Ammonium => ADP + L-glutamine + H+ + phosphate  (cytosol)
   Genes: 904326.3.1064_18.peg

4. L-Glutamate:NADP+ oxidoreductase (transaminating) (GLUOX), EC 1.4.1.13
   2 L-glutamate + NADP+ <=> 2-Oxoglutarate + L-glutamine + H+ + NADPH  (cytosol)
   Genes: SEVCU081_RS04485 and SEVCU081_RS04480

5. D-alanine transaminase (ALATA_D), EC 2.6.1.21
   2-Oxoglutarate + D-alanine <=> D-Glutamate + Pyruvate  (cytosol)
   Genes: SEVCU081_RS08690 or WP_002493171.1

6. D-Glutamate hydro-lyase (cyclizing) (GLUHL)
   D-Glutamate <=> 5-Oxo-D-proline + H2O  (cytosol)
   Genes: SEVCU081_RS08240

7. glutamate racemase (GLUR), EC 5.1.1.3
   D-Glutamate <=> L-glutamate  (cytosol)
   Genes: 904326.3.1206.peg

8. Glutamate Decarboxylase (GLUDC), EC 4.1.1.15
   L-glutamate + H+ => 4-Aminobutanoate + CO2  (cytosol)
   Genes: SEVCU081_RS04630

9. glutamate synthase (NADH2) (GLUSx), EC 1.4.1.13
   2-Oxoglutarate + L-glutamine + H+ + NADH => 2 L-glutamate + NAD+  (cytosol)
   Genes: 904326.3.1303_1.peg or 904326.3.1304_2.peg

10. 1-pyrroline-5-carboxylate dehydrogenase (PUTA3), EC 1.5.1.12
   L-Glutamate 5-semialdehyde + H2O + NAD+ => L-glutamate + 2 H+ + NADH  (cytosol)
   Genes: SEVCU081_RS03700